Purine metabolism in Megamonas hypermegale ART12/1
Subsystem of 657316.3 (emmamglass/Bacterial_Pathogens_GENRE_Database), a genome-scale metabolic model of Megamonas hypermegale ART12/1. It holds 77 reactions and 109 genes.
The model file names no subsystems; reactions are grouped by the subsystem or pathway that their identifiers have in BiGG, VMH, KEGG or MetaCyc, so a group may be only a fragment of its pathway.
Identifiers like lbo:LBWT_16550 are KEGG genes, often of other species, which seem to stand in for this genome's matching genes.

reaction | equation | compartment | EC | gene rule | PMID
Adenylate Cyclase, Nucleus | ATP => PPi + cAMP + H+ | cytosol | 4.6.1.1 | lbo:LBWT_16550 or lfs:HFV01_24045 or arp:NIES39_E02730 or mtun:MTUNDRAET4_3141 or bof:FQV39_14950 or aba:Acid345_2395 | -
Adenosine 3',5'-Phosphate 5'-Nucleotidohydrolase, Nucleus | H2O + cAMP => AMP + H+ | cytosol | 3.1.4.17, 3.1.4.53 | ccoh:SAMEA4530647_0482 or mmil:sm9_0626 or pms:KNP414_03441 | -
Guanylate Cyclase, Nucleus | GTP => cGMP + PPi + H+ | cytosol | 4.6.1.1, 4.6.1.2 | lbo:LBWT_16550 or lfs:HFV01_24045 or arp:NIES39_E02730 or mtun:MTUNDRAET4_3141 or bof:FQV39_14950 or aba:Acid345_2395 | -
3.6.4.9-RXN | H2O + ATP => ADP + Phosphate + H+ | cytosol | 3.6.1.15, 3.6.1.3, 3.6.1.5 | smeg:C770_GR4Chr1486 or cbv:U729_1694 or rub:GBA63_18945 or gsa:FOC50_02905 or aft:BBF96_01750 or mhg:MHY_26620 or mfun:GXM21_07690 or gps:C427_1952 or aaxa:NCTC10138_00241 | -
GTP diphosphohydrolase (diphosphate-forming) | H2O + GTP => GMP + PPi + 2 H+ | cytosol | 3.6.1.19, 3.6.1.8 | smeg:C770_GR4Chr1486 or cst:CLOST_0588 or mhg:MHY_23000 or ntr:B0W44_04475 | -
5'-AMP nucleotidase | H2O + GMP <=> Phosphate + Guanosine | cytosol | 3.1.3.5 | mhg:MHY_18610 or bana:BARAN1_0251 or mhg:MHY_23110 or mfun:GXM21_02735 | -
Guanylate Kinase | ATP + H+ + GMP <=> ADP + GDP | cytosol | 2.7.4.8 | mhg:MHY_10470 | -
ATP Pyrophosphatase | H2O + ATP => PPi + AMP + 2 H+ | cytosol | 3.6.1.8 | smeg:C770_GR4Chr1486 | -
Gtp Diphosphokinase | ATP + GTP <=> Guanosine 5'-triphosphate,3'-diphosphate + AMP + 2 H+ | cytosol | 2.7.6.5 | mfun:GXM21_02475 or mfun:GXM21_10055 or lai:LAC30SC_07970 | -
Guanosine-5'-Triphosphate,3'-Diphosphate Pyrophosphatase | H2O + Guanosine 5'-triphosphate,3'-diphosphate => Guanosine 3',5'-bis(diphosphate) + Phosphate + H+ | cytosol | 3.6.1.11, 3.6.1.40 | mhg:MHY_23940 or mhg:MHY_22170 | -
Guanosine-3',5'-bis(diphosphate) 3'-pyrophosphohydrolase | H2O + Guanosine 3',5'-bis(diphosphate) => PPi + GDP | cytosol | 3.1.7.2 | mfun:GXM21_10055 | -
Deoxyadenosine 5'-Triphosphate:Dna Deoxynucleotidyltransferase (Dna-Directed) | PPi => dATP | cytosol | 2.7.7.7 | mhg:MHY_07360 or rgn:RGna_12450 or cau:Caur_1621 or mfun:GXM21_01660 or mfun:GXM21_02640 or dav:DESACE_03905 or mfun:GXM21_09885 or mesp:C1M53_11155 or mhg:MHY_19350 or mfun:GXM21_08765 or mfun:GXM21_10215 or mfun:GXM21_06585 or tkr:C7K43_00145 or mhg:MHY_05960 or mhg:MHY_18960 or kbs:EPA93_43445 or pyg:AWM70_05160 or mhg:MHY_08750 or mhg:MHY_21200 or mfun:GXM21_09785 or nah:F5544_08025 or tna:CTN_1900 or dau:Daud_0562 or gen:GM3709_1375 | -
dATP:pyruvate 2-O-phosphotransferase | Phosphoenolpyruvate + H+ + dADP <=> Pyruvate + dATP | cytosol | 2.7.1.40 | mhg:MHY_27530 | -
GTP:pyruvate 2-O-phosphotransferase | GDP + Phosphoenolpyruvate + H+ <=> Pyruvate + GTP | cytosol | 2.7.1.40 | mhg:MHY_27530 | -
dATP:pyruvate O2-phosphotransferase | dGDP + Phosphoenolpyruvate + H+ <=> Pyruvate + dGTP | cytosol | 2.7.1.40 | mhg:MHY_27530 | -
Dgdp Phosphotransferase | ATP + dGDP <=> ADP + dGTP | cytosol | 2.7.4.6 | mfun:GXM21_03645 | -
2'-Deoxyguanosine 5'-triphosphate diphosphohydrolase | H2O + dGTP => PPi + 2 H+ + dGMP | cytosol | 3.6.1.-, 3.6.1.19 | cst:CLOST_0588 or mhg:MHY_23000 or ntr:B0W44_04475 | -
2'-Deoxyguanosine 5'-monophosphate phosphohydrolase | dGMP + H2O => Phosphate + Deoxyguanosine | cytosol | 3.1.3.5 | mhg:MHY_18610 or bana:BARAN1_0251 or mhg:MHY_23110 or mfun:GXM21_02735 | -
Dgmp Phosphotransferase | ATP + H+ + dGMP <=> ADP + dGDP | cytosol | 2.7.4.12, 2.7.4.8 | mhg:MHY_10470 | -
2'-Deoxyguanosine 5'-diphosphate:oxidized-thioredoxin | GDP + trdrd <=> H2O + dGDP + trdox | cytosol | 1.17.4.1 | acf:AciM339_0086 | -
2'-Deoxyadenosine 5'-diphosphate:oxidized-thioredoxin | ADP + trdrd <=> H2O + dADP + trdox | cytosol | 1.17.4.1 | acf:AciM339_0086 | -
Atp:Damp Phosphotransferase | ATP + H+ + dAMP <=> dADP + ADP | cytosol | 2.7.4.11, 2.7.4.3 | mfun:GXM21_02090 | -
Dadp Phosphotransferase | ATP + dADP <=> ADP + dATP | cytosol | 2.7.4.6 | mfun:GXM21_03645 | -
Deoxyguanosine 5'-Triphosphate:Dna Deoxynucleotidyltransferase (Dna-Directed) | PPi => dGTP | cytosol | 2.7.7.7 | mhg:MHY_07360 or rgn:RGna_12450 or cau:Caur_1621 or mfun:GXM21_01660 or mfun:GXM21_02640 or dav:DESACE_03905 or mfun:GXM21_09885 or mesp:C1M53_11155 or mhg:MHY_19350 or mfun:GXM21_08765 or mfun:GXM21_10215 or mfun:GXM21_06585 or tkr:C7K43_00145 or mhg:MHY_05960 or mhg:MHY_18960 or kbs:EPA93_43445 or pyg:AWM70_05160 or mhg:MHY_08750 or mhg:MHY_21200 or mfun:GXM21_09785 or nah:F5544_08025 or tna:CTN_1900 or dau:Daud_0562 or gen:GM3709_1375 | -
5-carboxyamino-1-(5-phospho-D-ribosyl)imidazole carboxymutase | 5'-Phosphoribosyl-4-carboxy-5-aminoimidazole => 5-phosphoribosyl-5-carboxyaminoimidazole + H+ | cytosol | 5.4.99.18 | mfun:GXM21_06660 or apr:Apre_1105 | -
APS:ATP adenylyltransferase | APS + ATP => Sulfate + AppppA + H+ | cytosol | 2.7.7.53 | pfi:PFC_04760 | -
ADP:ATP adenylyltransferase | ATP + ADP => Phosphate + H+ + AppppA | cytosol | 2.7.7.53 | pfi:PFC_04760 | -
Allantoinase | (S)-(+)-allantoin + H2O => Allantoate + H+ | cytosol | 3.5.2.5 | mhg:MHY_15950 | -
Diphosphate 5-Phospho-Alpha-D-Ribosyltransferase | PRPP + Guanine => PPi + H+ + GMP | cytosol | 2.4.2.22, 2.4.2.7, 2.4.2.8 | mhg:MHY_25190 or syf:Synpcc7942_2454 or mfun:GXM21_08660 or mhg:MHY_22790 | -
Deoxyguanosine:orthophosphate ribosyltransferase | Guanine + deoxyribose-1-phosphate => Deoxyguanosine + Phosphate | cytosol | 2.4.2.1, 2.4.2.4 | mhg:MHY_28570 or apv:Apar_0977 | -
Deoxyinosine:orthophosphate ribosyltransferase | HYXN + deoxyribose-1-phosphate => Deoxyinosine + Phosphate | cytosol | 2.4.2.1, 2.4.2.4 | mhg:MHY_28570 or apv:Apar_0977 | -
Sulfate Adenylyltransferase | PPi + APS => ATP + Sulfate | cytosol | 2.7.7.4 | cad:Curi_c25190 or brk:CWS35_01960 or cfus:CYFUS_006199 or ipo:Ilyop_2848 or och:CES85_5323 or apt:APA01_11630 or pmob:HG718_01310 or tmo:TMO_0687 | -
Adenylylsulfate Kinase | ATP + APS <=> ADP + 3-phosphoadenylylsulfate + H+ | cytosol | 2.7.1.25 | cad:Curi_c25190 or brk:CWS35_01960 or cfus:CYFUS_006199 or ipo:Ilyop_2848 or och:CES85_5323 or apt:APA01_11630 or pmob:HG718_01310 or tmo:TMO_0687 | -
Glutamine Ribosylpyrophosphate 5-Phosphate Amidotransferase | H2O + L-Glutamine + PRPP => 5-Phosphoribosylamine + PPi + L-Glutamate + H+ | cytosol | 2.4.2.14 | mhg:MHY_10280 or mfun:GXM21_06650 | -
Phosphoribosylglycinamide Synthetase | ATP + Glycine + 5-Phosphoribosylamine => ADP + Phosphate + H+ + GAR | cytosol | 6.3.4.13 | mfun:GXM21_06630 | -
Phosphoribosylglycinamide Formyltransferase | 10-Formyltetrahydrofolate + GAR <=> H+ + Tetrahydrofolate + N-Formyl-GAR | cytosol | 2.1.2.2 | mhg:MHY_10240 | -
10-Formyltetrahydrofolate:5'-phosphoribosyl-5-amino-4- | AICAR + 10-Formyltetrahydrofolate <=> FAICAR + Tetrahydrofolate | cytosol | 2.1.2.3 | mhg:MHY_05740 or mfun:GXM21_06635 | -
IMP 1,2-hydrolase (decyclizing) | FAICAR => H2O + IMP | cytosol | 2.1.2.3, 3.5.4.10 | mhg:MHY_05740 or mfun:GXM21_06635 | -
IMP dehydrogenase | H2O + NAD + IMP <=> NADH + H+ + XMP | cytosol | 1.1.1.205 | pfu:PF0285 or mfun:GXM21_03475 | -
Gmp Synthetase | ATP + NH3 + XMP => PPi + AMP + 3 H+ + GMP | cytosol | 6.3.4.1, 6.3.5.2 | mhg:MHY_17100 or mfun:GXM21_03360 | -
GMP synthase | H2O + ATP + L-Glutamine + XMP => PPi + AMP + L-Glutamate + 3 H+ + GMP | cytosol | 6.3.5.2 | mhg:MHY_17100 or mfun:GXM21_03360 | -
Xanthosine 5'-Phosphate Phosphohydrolase | H2O + XMP => Phosphate + Xanthosine | cytosol | 3.1.3.5 | mhg:MHY_18610 or bana:BARAN1_0251 or mhg:MHY_23110 or mfun:GXM21_02735 | -
5'-AMP nucleotidase | H2O + IMP <=> Phosphate + Inosine | cytosol | 3.1.3.5, 3.1.3.99 | mhg:MHY_18610 or bana:BARAN1_0251 or mhg:MHY_23110 or mfun:GXM21_02735 | -
ADENYLOSUCCINATE-SYNTHASE-RXN | GTP + L-Aspartate + IMP => Phosphate + GDP + 2 H+ + Adenylosuccinate | cytosol | 6.3.4.4 | mhg:MHY_06580 | -
6-N-(1,2-dicarboxyethyl)AMP AMP-lyase | Adenylosuccinate <=> AMP + Fumarate | cytosol | 4.3.2.2 | mhg:MHY_06590 | -
6-N-(1,2-Dicarboxyethyl)Amp Amp-Lyase | SAICAR <=> Fumarate + AICAR | cytosol | 4.3.2.2 | mhg:MHY_06590 | -
Phosphoribosylformylglycinamidine Synthase | H2O + ATP + L-Glutamine + N-Formyl-GAR => 5'-Phosphoribosylformylglycinamidine + ADP + Phosphate + L-Glutamate + H+ | cytosol | 6.3.5.3 | mfun:GXM21_00870 | -
Phosphoribosylformylglycinamidine Cyclo-Ligase | ATP + 5'-Phosphoribosylformylglycinamidine <=> ADP + Phosphate + H+ + AIR | cytosol | 6.3.3.1 | mfun:GXM21_06645 or mhg:MHY_10260 | -
AMP polynucleotidylexotransferase | PPi => ATP | cytosol | 2.7.7.19, 2.7.7.48, 2.7.7.6 | mfun:GXM21_02605 or mhg:MHY_18290 or mhg:MHY_20210 or mhg:MHY_19160 or coo:CCU_27490 or mhg:MHY_10450 or mfun:GXM21_02120 | -
Gtp:Rna Guanylyltransferase (Dna-Directed) | PPi => GTP | cytosol | 2.7.7.48, 2.7.7.6 | mfun:GXM21_02605 or mhg:MHY_18290 or mhg:MHY_20210 or mhg:MHY_19160 or coo:CCU_27490 or mhg:MHY_10450 or mfun:GXM21_02120 | -
Polyribonucleotide:Phosphate Guanylyltransferase | Phosphate => GDP | cytosol | 2.7.7.8 | idi:CWC33_01055 or mfun:GXM21_11600 or mhg:MHY_03750 | -
Polyribonucleotide:Phosphate Adenylyltransferase | Phosphate => ADP | cytosol | 2.7.7.8 | idi:CWC33_01055 or mfun:GXM21_11600 or mhg:MHY_03750 | -
5'-Nucleotidase | H2O + AMP => Phosphate + Adenosine | cytosol | 3.1.3.5 | mhg:MHY_18610 or bana:BARAN1_0251 or mhg:MHY_23110 or mfun:GXM21_02735 | -
Purine Nucleoside Phosphorylase | Phosphate + Adenosine <=> Adenine + Ribose 1-phosphate | cytosol | 2.4.2.1 | mhg:MHY_28570 or apv:Apar_0977 | -
Deoxyadenosine:orthophosphate ribosyltransferase | Adenine + deoxyribose-1-phosphate => Deoxyadenosine + Phosphate | cytosol | 2.4.2.1 | mhg:MHY_28570 or apv:Apar_0977 | -
ADENPRIBOSYLTRAN-RXN | PRPP + Adenine => PPi + AMP + H+ | cytosol | 2.4.2.7, 2.4.2.8 | syf:Synpcc7942_2454 or mhg:MHY_22790 | -
Inosine:Phosphate Alpha-D-Ribosyltransferase | HYXN + Ribose 1-phosphate => Inosine + Phosphate | cytosol | 2.4.2.1, 2.4.2.15 | mhg:MHY_28570 or apv:Apar_0977 | -
Xanthosine:Orthophosphate Ribosyltransferase | XAN + Ribose 1-phosphate => Xanthosine + Phosphate | cytosol | 2.4.2.-, 2.4.2.1 | mhg:MHY_28570 or apv:Apar_0977 | -
Purine Nucleoside Phosphorylase | Guanine + Ribose 1-phosphate => Guanosine + Phosphate | cytosol | 2.4.2.1, 2.4.2.15 | mhg:MHY_28570 or apv:Apar_0977 | -
2'-Deoxyadenosine 5'-monophosphate phosphohydrolase | dAMP + H2O => Phosphate + Deoxyadenosine | cytosol | 3.1.3.5 | mhg:MHY_18610 or bana:BARAN1_0251 or mhg:MHY_23110 or mfun:GXM21_02735 | -
Adp-Ribose Pyrophosphatase | ADPribose + H2O => AMP + 2 H+ + ribose-5-phosphate | cytosol | 3.6.1.-, 3.6.1.13, 3.6.1.21 | mfun:GXM21_06310 | -
Adenylokinase | ATP + AMP + H+ <=> 2 ADP | cytosol | 2.7.4.3 | mfun:GXM21_02090 | -
1-(5'-Phosphoribosyl)-5-Amino-4-Imidazolecarboxamide:Pyrophosphate Phosphoribosyltransferase | 5-Amino-4-imidazolecarboxyamide + PRPP => AICAR + PPi + H+ | cytosol | 2.4.2.7 | syf:Synpcc7942_2454 | -
Guanine Deaminase | H2O + H+ + Guanine => NH3 + XAN | cytosol | 3.5.4.3 | mhg:MHY_10690 or bse:Bsel_0248 | -
Xmp:Pyrophosphate Phosphoribosyltransferase | XAN + PRPP => XMP + PPi + H+ | cytosol | 2.4.2.22, 2.4.2.8 | mhg:MHY_25190 or mfun:GXM21_08660 or mhg:MHY_22790 | -
Xanthine Dehydrogenase | H2O + NAD + XAN <=> NADH + H+ + Urate | cytosol | 1.1.1.204, 1.17.1.4 | bce:BC3165 or bcl:ABC3743 | -
Urate,Nadh:Oxygen Oxidoreductase (5-Hydroxyisourate Forming) | Urate + NADH + O2 + H+ => 5-Hydroxyisourate + H2O + NAD | cytosol | 1.14.13.113 | kgy:EHF36_08190 | -
Hypoxanthine:Nad+ Oxidoreductase | H2O + NAD + HYXN <=> NADH + H+ + XAN | cytosol | 1.17.1.4 | bce:BC3165 or bcl:ABC3743 | -
Phosphoribosylaminoimidazole-Succinocarboxamide Synthetase | ATP + L-Aspartate + 5'-Phosphoribosyl-4-carboxy-5-aminoimidazole => SAICAR + ADP + Phosphate + 2 H+ | cytosol | 6.3.2.6 | mfun:GXM21_06655 | -
ATP:IDP phosphotransferase | ATP + IDP <=> ADP + ITP | cytosol | 2.7.4.6 | mfun:GXM21_03645 | -
Inosine 5'-triphosphate pyrophosphohydrolase | ITP + H2O => IMP + PPi + 2 H+ | cytosol | 3.6.1.-, 3.6.1.19, 3.6.1.8 | smeg:C770_GR4Chr1486 or cst:CLOST_0588 or mhg:MHY_23000 or ntr:B0W44_04475 | -
ATP:ADP phosphatransferase | => | several | - | mfun:GXM21_03645 | - Closed in the default model.
Gdp Phosphotransferase | ATP + GDP <=> ADP + GTP | cytosol | 2.7.4.6 | mfun:GXM21_03645 | -
Atp:Didp Phosphotransferase | dIDP + ATP <=> dITP + ADP | cytosol | 2.7.4.6 | mfun:GXM21_03645 | -
2'-Deoxyinosine-5'-triphosphate pyrophosphohydrolase | H2O + dITP => dIMP + PPi + 2 H+ | cytosol | 3.6.1.-, 3.6.1.19 | cst:CLOST_0588 or mhg:MHY_23000 or ntr:B0W44_04475 | -
Hypoxanthine Phosphoribosyltransferase | PRPP + HYXN => PPi + H+ + IMP | cytosol | 2.4.2.8 | mhg:MHY_22790 | -
XTP pyrophosphohydrolase | XTP + H2O => PPi + 2 H+ + XMP | cytosol | 3.6.1.-, 3.6.1.19, 3.6.1.66 | cst:CLOST_0588 or mhg:MHY_23000 or ntr:B0W44_04475 | -

Genes: lbo:LBWT_16550, lfs:HFV01_24045, arp:NIES39_E02730, mtun:MTUNDRAET4_3141, bof:FQV39_14950, aba:Acid345_2395, mhg:MHY_10240, smeg:C770_GR4Chr1486, cbv:U729_1694, rub:GBA63_18945, gsa:FOC50_02905, aft:BBF96_01750, mhg:MHY_26620, mfun:GXM21_07690, gps:C427_1952, aaxa:NCTC10138_00241, cst:CLOST_0588, mhg:MHY_23000, ntr:B0W44_04475, mfun:GXM21_02475, mfun:GXM21_10055, lai:LAC30SC_07970, mhg:MHY_07360, rgn:RGna_12450, cau:Caur_1621, mfun:GXM21_01660, mfun:GXM21_02640, dav:DESACE_03905, mfun:GXM21_09885, mesp:C1M53_11155, mhg:MHY_19350, mfun:GXM21_08765, mfun:GXM21_10215, mfun:GXM21_06585, tkr:C7K43_00145, mhg:MHY_05960, mhg:MHY_18960, kbs:EPA93_43445, pyg:AWM70_05160, mhg:MHY_08750, mhg:MHY_21200, mfun:GXM21_09785, nah:F5544_08025, tna:CTN_1900, dau:Daud_0562, gen:GM3709_1375, mhg:MHY_05740, mfun:GXM21_06635, mfun:GXM21_06660, apr:Apre_1105, pfi:PFC_04760, mfun:GXM21_00870, mhg:MHY_15950, ccoh:SAMEA4530647_0482, mmil:sm9_0626, pms:KNP414_03441, mhg:MHY_25190, mfun:GXM21_08660, mhg:MHY_22790, syf:Synpcc7942_2454, mhg:MHY_28570, apv:Apar_0977, cad:Curi_c25190, brk:CWS35_01960, cfus:CYFUS_006199, ipo:Ilyop_2848, och:CES85_5323, apt:APA01_11630, pmob:HG718_01310, tmo:TMO_0687, mhg:MHY_23940, mhg:MHY_22170, pfu:PF0285, mfun:GXM21_03475, mhg:MHY_10280, mfun:GXM21_06650, mfun:GXM21_02605, mhg:MHY_18290, mhg:MHY_20210, mhg:MHY_19160, coo:CCU_27490, mhg:MHY_10450, mfun:GXM21_02120, mhg:MHY_17100, mfun:GXM21_03360, idi:CWC33_01055, mfun:GXM21_11600, mhg:MHY_03750, mhg:MHY_18610, bana:BARAN1_0251, mhg:MHY_23110, mfun:GXM21_02735, mfun:GXM21_06645, mhg:MHY_10260, kgy:EHF36_08190, mfun:GXM21_06310, mfun:GXM21_02090, mhg:MHY_10690, bse:Bsel_0248, mfun:GXM21_06655, mhg:MHY_27530, bce:BC3165, bcl:ABC3743, mfun:GXM21_03645, mhg:MHY_06590, mhg:MHY_06580, acf:AciM339_0086, mfun:GXM21_06630, mhg:MHY_10470